MODELID_3307911_with_groups (cnapy-org/metabolic-pathway-maps): Oxidative Phosphorylation
Organism: Escherichia coli str. K-12 substr. MG1655
50 reactions and 93 genes.
The model file names no subsystems; reactions are grouped by the subsystem or pathway that their identifiers have in BiGG, VMH, KEGG or MetaCyc, so a group may be only a fragment of its pathway.

- 4 H+ [periplasm] + ADP [cytosol] + Phosphate [cytosol] ⇌ H2O [cytosol] + 3 H+ [cytosol] + ATP [cytosol]. ATP synthase (four protons for one ATP) (periplasm) (EC 3.6.3.14), encoded by (atpI [b3739] and atpE [b3737] and atpF [b3736] and atpB [b3738] and atpH [b3735] and atpA [b3734] and atpG [b3733] and atpD [b3732] and atpC [b3731]) or (atpE [b3737] and atpF [b3736] and atpB [b3738] and atpH [b3735] and atpA [b3734] and atpG [b3733] and atpD [b3732] and atpC [b3731]).
- 2 H+ [cytosol] + Nitrate [cytosol] + Ubiquinol-8 [cytosol] → 2 H+ [periplasm] + Nitrite [cytosol] + Ubiquinone-8 [cytosol] + H2O [cytosol]. Nitrate reductase (Ubiquinol-8) (periplasm), encoded by (narH [b1225] and narJ [b1226] and narG [b1224] and narI [b1227]) or (narV [b1465] and narW [b1466] and narZ [b1468] and narY [b1467]).
- 3 NADH + Nitrite + 5 H+ → Ammonium + 2 H2O + 3 NAD+ in the cytosol. nitrite Reductase (NADH) (EC 1.7.1.15, 1.7.1.4), encoded by nirB [b3365] and nirD [b3366].
- D-Carnitine + ATP + CoA → ADP + Phosphate + D-carnitinyl-CoA in the cytosol. D-Carnitine-CoA Ligase, encoded by caiC [b0037].
- L-Carnitinyl-CoA ⇌ D-carnitinyl-CoA in the cytosol. carnitine-CoA racemase (EC 5.1.1), encoded by caiD [b0036].
- NADPH + H+ + Ubiquinone-8 → NADP+ + Ubiquinol-8 in the cytosol. NADPH Quinone Reductase (Ubiquinone-8), encoded by mdaB [b3028].
- NADPH + NAD+ → NADH + NADP+ in the cytosol. NAD transhydrogenase (EC 1.6.1.1, 1.6.1.2, 1.6.1.3), encoded by sthA [b3962] or (pntB [b1602] and pntA [b1603]).
- 4 H+ [cytosol] + 0.5 O2 [cytosol] + Ubiquinol-8 [cytosol] → 4 H+ [periplasm] + Ubiquinone-8 [cytosol] + H2O [cytosol]. cytochrome oxidase bo3 (ubiquinol-8: 4 protons) (periplasm), encoded by cyoA [b0432] and cyoB [b0431] and cyoD [b0429] and cyoC [b0430].
- D-Lactate + Ubiquinone-8 → Pyruvate + Ubiquinol-8 in the cytosol. D-lactate dehydrogenase, encoded by dld [b2133].
- Pyruvate + Ubiquinone-8 + H2O → Acetate + CO2 + Ubiquinol-8 in the cytosol. pyruvate oxidase, encoded by poxB [b0871].
- Succinate + Ubiquinone-8 → Fumarate + Ubiquinol-8 in the cytosol. succinate dehydrogenase (irreversible), encoded by sdhD [b0722] and sdhC [b0721] and sdhA [b0723] and sdhB [b0724].
- 2 O2 + Ubiquinol-8 → 2 H+ + 2 Superoxide anion + Ubiquinone-8 in the cytosol. quinol monooxygenase (Ubiquinol-8), encoded by ygiN [b3029].
- L-Carnitine + gamma-butyrobetainyl-CoA ⇌ gamma-butyrobetaine + L-Carnitinyl-CoA in the cytosol. gamma-butyrobetainyl-CoA: carnitine CoA transferase (EC 2.8.3.21), encoded by caiB [b0038].
- L-Carnitinyl-CoA ⇌ H2O + crotonobetainyl-CoA in the cytosol. Carnityl-CoA dehydratse (EC 4.2.1.149), encoded by caiD [b0036].
- L-Carnitine + crotonobetainyl-CoA ⇌ crotonobetaine + L-Carnitinyl-CoA in the cytosol. crotonobetainyl-CoA: carnitine CoA transferase (EC 2.8.3.21), encoded by caiB [b0038].
- crotonobetaine + ATP + CoA → ADP + Phosphate + crotonobetainyl-CoA in the cytosol. Crotonobetaine-CoA Ligase, encoded by caiC [b0037].
- H+ + NADH + Ubiquinone-8 → Ubiquinol-8 + NAD+ in the cytosol. NADH dehydrogenase (ubiquinone-8 ), encoded by ndh [b1109].
- 2 H+ [cytosol] + H2 [cytosol] + Ubiquinone-8 [cytosol] → 2 H+ [periplasm] + Ubiquinol-8 [cytosol]. hydrogenase (ubiquinone-8: 2 protons) (periplasm), encoded by (hyaC [b0974] and hyaA [b0972] and hyaB [b0973]) or (hycE [b2721] and hycC [b2723] and hycB [b2724] and hycD [b2722] and hycF [b2720] and hycG [b2719]) or (hybC [b2994] and hybO [b2997]).
- L-Carnitine + CoA + ATP → ADP + Phosphate + L-Carnitinyl-CoA in the cytosol. Carnitine-CoA Ligase, encoded by caiC [b0037].
- Formate [periplasm] + Ubiquinone-8 [cytosol] + 2 H+ [cytosol] → CO2 [cytosol] + H+ [periplasm] + Ubiquinol-8 [cytosol]. formate dehydrogenase (quinone-8) (periplasm), encoded by (fdoG [b3894] and fdoI [b3892] and fdoH [b3893]) or (fdnI [b1476] and fdnG [b1474] and fdnH [b1475]).
- D-Glucose [periplasm] + H2O [periplasm] + Ubiquinone-8 [cytosol] → D-Gluconate [periplasm] + H+ [periplasm] + Ubiquinol-8 [cytosol]. Glucose dehydrogenase (ubiquinone-8 as acceptor) (periplasm), encoded by yliI [b0837] or gcd [b0124].
- Glycerol 3-phosphate + Ubiquinone-8 → Ubiquinol-8 + Dihydroxyacetone phosphate in the cytosol. glycerol-3-phosphate dehydrogenase (ubiquinone-8), encoded by (glpB [b2242] and glpA [b2241] and glpC [b2243]) or glpD [b3426].
- NADPH + H+ + Oxidized thioredoxin → NADP+ + Reduced thioredoxin in the cytosol. thioredoxin reductase (NADPH) (EC 1.6.4.5, 1.8.1.9), encoded by (trxA [b3781] and trxB [b0888]) or (trxB [b0888] and trxC [b2582]).
- 2 H+ [periplasm] + NADH [cytosol] + NADP+ [cytosol] → NADPH [cytosol] + 2 H+ [cytosol] + NAD+ [cytosol]. NAD(P) transhydrogenase (periplasm) (EC 1.6.1.1), encoded by pntB [b1602] and pntA [b1603].
- 2 H+ [cytosol] + 0.5 O2 [cytosol] + Ubiquinol-8 [cytosol] → 2 H+ [periplasm] + Ubiquinone-8 [cytosol] + H2O [cytosol]. cytochrome oxidase bd (ubiquinol-8: 2 protons) (periplasm), encoded by (appB [b0979] and appC [b0978]) or (cydA [b0733] and cydB [b0734]).
- NADH [cytosol] + Ubiquinone-8 [cytosol] + 4 H+ [cytosol] → 3 H+ [periplasm] + NAD+ [cytosol] + Ubiquinol-8 [cytosol]. NADH dehydrogenase (ubiquinone-8 & 3 protons) (periplasm) (EC 1.6.5.3), encoded by nuoF [b2284] and nuoE [b2285] and nuoI [b2281] and nuoB [b2287] and nuoN [b2276] and nuoG [b2283] and nuoA [b2288] and nuoH [b2282] and nuoC [b2286] and nuoM [b2277] and nuoL [b2278] and nuoJ [b2280] and nuoK [b2279].
- L-Lactate + Ubiquinone-8 → Pyruvate + Ubiquinol-8 in the cytosol. L-Lactate dehydrogenase (ubiquinone) (EC 1.1.2.3), encoded by lldD [b3605].
- 2 H+ [cytosol] + H2 [cytosol] + 2-Demethylmenaquinone 8 [cytosol] → 2 H+ [periplasm] + 2-Demethylmenaquinol 8 [cytosol]. Hydrogenase (Demethylmenaquinone-8: 2 protons) (periplasm) (EC 1.18.99.1), encoded by (hyaC [b0974] and hyaA [b0972] and hyaB [b0973]) or (hybC [b2994] and hybO [b2997]).
- 2-Demethylmenaquinol 8 [cytosol] + Dimethyl sulfoxide [periplasm] → Dimethyl sulfide [periplasm] + H2O [periplasm] + 2-Demethylmenaquinone 8 [cytosol]. Dimethyl sulfoxide reductase (Demethylmenaquinol 8) (periplasm), encoded by torY [b1873] and torZ [b1872].
- NADPH + H+ + 2-Demethylmenaquinone 8 → 2-Demethylmenaquinol 8 + NADP+ in the cytosol. NADPH Quinone Reductase (2-Demethylmenaquinone-8), encoded by mdaB [b3028].
- H+ [periplasm] + 2-Demethylmenaquinol 8 [cytosol] + Trimethylamine N-oxide [periplasm] → H2O [periplasm] + 2-Demethylmenaquinone 8 [cytosol] + trimethylamine [periplasm]. Trimethylamine N-oxide reductase (demethylmenaquinol 8) (periplasm), encoded by (torA [b0997] and torC [b0996]) or (torY [b1873] and torZ [b1872]).
- H+ + NADH + 2-Demethylmenaquinone 8 → NAD+ + 2-Demethylmenaquinol 8 in the cytosol. NADH dehydrogenase (demethylmenaquinone-8 & 0 protons), encoded by ndh [b1109].
- 2-Demethylmenaquinol 8 + Dimethyl sulfoxide → H2O + Dimethyl sulfide + 2-Demethylmenaquinone 8 in the cytosol. Dimethyl sulfoxide reductase (Demethylmenaquinol 8), encoded by dmsA [b0894] and dmsC [b0896] and dmsB [b0895].
- Glycerol 3-phosphate + 2-Demethylmenaquinone 8 → 2-Demethylmenaquinol 8 + Dihydroxyacetone phosphate in the cytosol. glycerol-3-phosphate dehydrogenase (demethylmenaquinone-8) (EC 1.1.99.5), encoded by glpB [b2242] and glpA [b2241] and glpC [b2243].
- 2-Demethylmenaquinol 8 + H+ + Trimethylamine N-oxide → trimethylamine + 2-Demethylmenaquinone 8 + H2O in the cytosol. Trimethylamine N-oxide reductase (demethylmenaquinol 8), encoded by dmsA [b0894] and dmsC [b0896] and dmsB [b0895].
- NADH [cytosol] + 2-Demethylmenaquinone 8 [cytosol] + 4 H+ [cytosol] → 3 H+ [periplasm] + 2-Demethylmenaquinol 8 [cytosol] + NAD+ [cytosol]. NADH dehydrogenase (demethylmenaquinone-8 & 3 protons) (periplasm) (EC 1.6.5.3), encoded by nuoF [b2284] and nuoE [b2285] and nuoI [b2281] and nuoB [b2287] and nuoN [b2276] and nuoG [b2283] and nuoA [b2288] and nuoH [b2282] and nuoC [b2286] and nuoM [b2277] and nuoL [b2278] and nuoJ [b2280] and nuoK [b2279].
- H+ [periplasm] + Menaquinol 8 [cytosol] + Trimethylamine N-oxide [periplasm] → H2O [periplasm] + Menaquinone 8 [cytosol] + trimethylamine [periplasm]. Trimethylamine N-oxide reductase (menaquinol 8) (periplasm), encoded by (torA [b0997] and torC [b0996]) or (torY [b1873] and torZ [b1872]).
- Menaquinone 8 + H+ + NADH → Menaquinol 8 + NAD+ in the cytosol. NADH dehydrogenase (menaquinone-8 & 0 protons), encoded by ndh [b1109].
- 0.5 O2 [cytosol] + Menaquinol 8 [cytosol] + 2 H+ [cytosol] → 2 H+ [periplasm] + H2O [cytosol] + Menaquinone 8 [cytosol]. cytochrome oxidase bd (menaquinol-8: 2 protons) (periplasm), encoded by appB [b0979] and appC [b0978].
- Menaquinone 8 + H+ + NADPH → Menaquinol 8 + NADP+ in the cytosol. NADPH Quinone Reductase (Menaquinone-8), encoded by mdaB [b3028].
- Menaquinol 8 + 2 O2 → 2 H+ + Menaquinone 8 + 2 Superoxide anion in the cytosol. quinol monooxygenase (menaquinol 8), encoded by ygiN [b3029].
- L-Lactate + Menaquinone 8 → Menaquinol 8 + Pyruvate in the cytosol. L-Lactate dehydrogenase (menaquinone) (EC 1.1.2.3), encoded by lldD [b3605].
- Menaquinol 8 + Dimethyl sulfoxide → Dimethyl sulfide + Menaquinone 8 + H2O in the cytosol. Dimethyl sulfoxide reductase (Menaquinol 8), encoded by (dmsA [b0894] and dmsC [b0896] and dmsB [b0895]) or (ynfG [b1589] and ynfE [b1587] and ynfH [b1590] and ynfF [b1588]).
- NADH [cytosol] + Menaquinone 8 [cytosol] + 4 H+ [cytosol] → 3 H+ [periplasm] + Menaquinol 8 [cytosol] + NAD+ [cytosol]. NADH dehydrogenase (menaquinone-8 & 3 protons) (periplasm) (EC 1.6.5.3), encoded by nuoF [b2284] and nuoE [b2285] and nuoI [b2281] and nuoB [b2287] and nuoN [b2276] and nuoG [b2283] and nuoA [b2288] and nuoH [b2282] and nuoC [b2286] and nuoM [b2277] and nuoL [b2278] and nuoJ [b2280] and nuoK [b2279].
- Trimethylamine N-oxide + Menaquinol 8 + H+ → trimethylamine + H2O + Menaquinone 8 in the cytosol. Trimethylamine N-oxide reductase (menaquinol 8), encoded by (dmsA [b0894] and dmsC [b0896] and dmsB [b0895]) or (ynfG [b1589] and ynfE [b1587] and ynfH [b1590] and ynfF [b1588]).
- Glycerol 3-phosphate + Menaquinone 8 → Menaquinol 8 + Dihydroxyacetone phosphate in the cytosol. glycerol-3-phosphate dehydrogenase (menaquinone-8), encoded by glpB [b2242] and glpA [b2241] and glpC [b2243].
- Menaquinol 8 [cytosol] + Dimethyl sulfoxide [periplasm] → Dimethyl sulfide [periplasm] + H2O [periplasm] + Menaquinone 8 [cytosol]. Dimethyl sulfoxide reductase (Menaquinol 8) (periplasm), encoded by torY [b1873] and torZ [b1872].
- Formate [periplasm] + Menaquinone 8 [cytosol] + 2 H+ [cytosol] → CO2 [cytosol] + H+ [periplasm] + Menaquinol 8 [cytosol]. Formate Dehydrogenase (menaquinone-8) (periplasm), encoded by (fdnI [b1476] and fdnG [b1474] and fdnH [b1475]) or (fdoG [b3894] and fdoI [b3892] and fdoH [b3893]).
- Menaquinol 8 [cytosol] + 2 H+ [cytosol] + Nitrate [cytosol] → 2 H+ [periplasm] + H2O [cytosol] + Menaquinone 8 [cytosol] + Nitrite [cytosol]. Nitrate reductase (Menaquinol-8) (periplasm), encoded by (narH [b1225] and narJ [b1226] and narG [b1224] and narI [b1227]) or (narV [b1465] and narW [b1466] and narZ [b1468] and narY [b1467]).
- Menaquinone 8 [cytosol] + 2 H+ [cytosol] + H2 [cytosol] → 2 H+ [periplasm] + Menaquinol 8 [cytosol]. Hydrogenase (menaquinone8: 2 protons) (periplasm), encoded by (hyaC [b0974] and hyaA [b0972] and hyaB [b0973]) or (hybC [b2994] and hybO [b2997]).